One subsystem of filtered-Reactions.tbl (DriesClose/Validation-PaRMMoSaHN), a genome-scale metabolic model of an organism or community that the file does not name: 32 reactions and 8 genes.

1. Butyryl-[acyl-carrier protein]:malonyl-CoA C-acyltransferase(decarboxylating, oxoacyl- and enoyl-reducing), EC 1.3.1.9
   H+ + NADH + But-2-enoyl-[acyl-carrier protein] → NAD + Butyryl-ACP  (cytosol)
   Genes: EGBHEG_01665 or EGBHEG_01720

2. butyryl-[acyl-carrier protein]:malonyl-[acyl-carrier-protein] C-acyltransferase (decarboxylating), EC 2.3.1.179, 2.3.1.41
   H+ + Butyryl-ACP + Malonyl-acyl-carrierprotein- → CO2 + 3-Oxohexanoyl-[acp] + ACP  (cytosol)
   Genes: EGBHEG_01720 or EGBHEG_11405 or EGBHEG_18875 or EGBHEG_18895 or EGBHEG_25505 or EGBHEG_25510 or EGBHEG_25580

3. Tetradecanoyl-[acyl-carrier protein]:malonyl-CoA C-acyltransferase(decarboxylating, oxoacyl- and enoyl-reducing), EC 1.3.1.9
   H+ + NADH + (2E)-Tetradecenoyl-[acp] → NAD + Myristoyl-ACP  (cytosol)
   Genes: EGBHEG_01665 or EGBHEG_01720

4. Tetradecanoyl-[acyl-carrier protein]:malonyl-[acyl-carrier-protein] C-acyltransferase (decarboxylating), EC 2.3.1.179, 2.3.1.41
   H+ + Myristoyl-ACP + Malonyl-acyl-carrierprotein- → CO2 + 3-oxohexadecanoyl-acp + ACP  (cytosol)
   Genes: EGBHEG_01720 or EGBHEG_11405 or EGBHEG_18875 or EGBHEG_18895 or EGBHEG_25505 or EGBHEG_25510 or EGBHEG_25580

5. Dodecanoyl-[acyl-carrier protein]:malonyl-CoA C-acyltransferase(decarboxylating, oxoacyl- and enoyl-reducing), EC 1.3.1.9
   H+ + NADH + (2E)-Dodecenoyl-[acp] → NAD + Dodecanoyl-ACP  (cytosol)
   Genes: EGBHEG_01665 or EGBHEG_01720

6. dodecanoyl-[acyl-carrier-protein]:malonyl-[acyl-carrier-protein] C-acyltransferase (decarboxylating), EC 2.3.1.179, 2.3.1.41
   H+ + Dodecanoyl-ACP + Malonyl-acyl-carrierprotein- → CO2 + 3-oxotetradecanoyl-acp + ACP  (cytosol)
   Genes: EGBHEG_01720 or EGBHEG_11405 or EGBHEG_18875 or EGBHEG_18895 or EGBHEG_25505 or EGBHEG_25510 or EGBHEG_25580

7. Octanoyl-[acyl-carrier protein]:malonyl-CoA C-acyltransferase(decarboxylating, oxoacyl- and enoyl-reducing), EC 1.3.1.9
   H+ + NADH + (2E)-Octenoyl-[acp] → NAD + Octanoyl-ACP  (cytosol)
   Genes: EGBHEG_01665 or EGBHEG_01720

8. Octanoyl-[acyl-carrier protein]:malonyl-[acyl-carrier-protein] C-acyltransferase (decarboxylating), EC 2.3.1.179, 2.3.1.41
   H+ + Octanoyl-ACP + Malonyl-acyl-carrierprotein- → CO2 + 3-oxodecanoyl-acp + ACP  (cytosol)
   Genes: EGBHEG_01720 or EGBHEG_11405 or EGBHEG_18875 or EGBHEG_18895 or EGBHEG_25505 or EGBHEG_25510 or EGBHEG_25580

9. Hexanoyl-[acyl-carrier protein]:malonyl-CoA C-acyltransferase(decarboxylating, oxoacyl- and enoyl-reducing), EC 1.3.1.9
   H+ + NADH + (2E)-Hexenoyl-[acp] → NAD + Hexanoyl-ACP  (cytosol)
   Genes: EGBHEG_01665 or EGBHEG_01720

10. hexanoyl-[acyl-carrier protein]:malonyl-[acyl-carrier-protein] C-acyltransferase (decarboxylating), EC 2.3.1.179, 2.3.1.41
   H+ + Hexanoyl-ACP + Malonyl-acyl-carrierprotein- → CO2 + 3-oxooctanoyl-acp + ACP  (cytosol)
   Genes: EGBHEG_01720 or EGBHEG_11405 or EGBHEG_18875 or EGBHEG_18895 or EGBHEG_25505 or EGBHEG_25510 or EGBHEG_25580

11. Decanoyl-[acyl-carrier protein]:malonyl-CoA C-acyltransferase(decarboxylating, oxoacyl- and enoyl-reducing), EC 1.3.1.9
   H+ + NADH + (2E)-Decenoyl-[acp] → NAD + Decanoyl-ACP  (cytosol)
   Genes: EGBHEG_01665 or EGBHEG_01720

12. Decanoyl-[acyl-carrier protein]:malonyl-[acyl-carrier-protein] C-acyltransferase (decarboxylating), EC 2.3.1.179, 2.3.1.41
   H+ + Decanoyl-ACP + Malonyl-acyl-carrierprotein- → CO2 + 3-oxododecanoyl-acp + ACP  (cytosol)
   Genes: EGBHEG_01720 or EGBHEG_11405 or EGBHEG_18875 or EGBHEG_18895 or EGBHEG_25505 or EGBHEG_25510 or EGBHEG_25580

13. Hexadecanoyl-[acyl-carrier protein]:malonyl-CoA C-acyltransferase(decarboxylating, oxoacyl- and enoyl-reducing), EC 1.3.1.9
   H+ + NADH + (2E)-Hexadecenoyl-[acp] → NAD + hexadecanoyl-acp  (cytosol)
   Genes: EGBHEG_01665 or EGBHEG_01720

14. acyl-[acyl-carrier-protein]:NAD+ oxidoreductase, EC 1.3.1.9
   H+ + NADH + trans-2,3-Dehydroacyl-[acyl-carrier protein] → NAD + Acyl-[acyl-carrier protein]  (cytosol)
   Genes: EGBHEG_01665

15. rxn07579, EC 1.3.1.9
   H+ + NADH + (2E)-Octadecenoyl-[acp] → NAD + Stearoyl-[acyl-carrier protein]  (cytosol)
   Genes: EGBHEG_01665

16. 3-oxoacyl-[acyl-carrier-protein] synthase (n-C12:1), EC 2.3.1.179, 2.3.1.41
   H+ + Malonyl-acyl-carrierprotein- + cis-dec-3-enoyl-[acyl-carrier protein] → CO2 + ACP + 3-oxo-cis-dodec-5-enoyl-[acyl-carrier protein]  (cytosol)
   Genes: EGBHEG_11405 or EGBHEG_18895 or EGBHEG_25505 or EGBHEG_25510

17. enoyl-[acyl-carrier-protein] reductase (NADH) (n-C12:1), EC 1.3.1.9
   H+ + NADH + trans-3-cis-5-dodecenoyl-[acyl-carrier protein] ⇌ NAD + cis-dodec-5-enoyl-[acyl-carrier protein]  (cytosol)
   Genes: EGBHEG_01665

18. 3-oxoacyl-[acyl-carrier-protein] synthase (n-C14:1), EC 2.3.1.179, 2.3.1.41
   H+ + Malonyl-acyl-carrierprotein- + cis-dodec-5-enoyl-[acyl-carrier protein] → CO2 + ACP + 3-oxo-cis-myristol-7-eoyl-[acyl-carrier protein]  (cytosol)
   Genes: EGBHEG_11405 or EGBHEG_18895 or EGBHEG_25505 or EGBHEG_25510

19. enoyl-[acyl-carrier-protein] reductase (NADH) (n-C14:1), EC 1.3.1.9
   H+ + NADH + trans-3-cis-7-myristoleoyl-[acyl-carrier protein] ⇌ NAD + Tetradecenoyl-ACP  (cytosol)
   Genes: EGBHEG_01665

20. 3-oxoacyl-[acyl-carrier-protein] synthase (n-C16:1), EC 2.3.1.179, 2.3.1.41
   H+ + Malonyl-acyl-carrierprotein- + Tetradecenoyl-ACP → CO2 + ACP + 3-oxo-cis-palm-9-eoyl-[acyl-carrier protein]  (cytosol)
   Genes: EGBHEG_11405 or EGBHEG_18895 or EGBHEG_25505 or EGBHEG_25510

21. trans hexadecenoyl-[acp] reductase, EC 1.3.1.9
   H+ + NADH + (2E)-Hexadecenoyl-[acp] → NAD + Palmitoyl-ACP  (cytosol)
   Genes: EGBHEG_01665

22. 3-oxoacyl-[acyl-carrier-protein] synthase (n-C18:0), EC 2.3.1.179, 2.3.1.41
   H+ + Malonyl-acyl-carrierprotein- + Palmitoyl-ACP → CO2 + ACP + 3-Oxooctadecanoyl-[acyl-carrier protein]  (cytosol)
   Genes: EGBHEG_11405 or EGBHEG_18895 or EGBHEG_25505 or EGBHEG_25510

23. enoyl-[acyl-carrier-protein] reductase (NADH) (n-C16:1), EC 1.3.1.9
   H+ + NADH + trans-3-cis-9-palmitoleoyl-[acyl-carrier protein] ⇌ NAD + Hexadecenoyl-ACP  (cytosol)
   Genes: EGBHEG_01665

24. 3-oxoacyl-[acyl-carrier-protein] synthase (n-C18:1), EC 2.3.1.179, 2.3.1.41
   H+ + Malonyl-acyl-carrierprotein- + Hexadecenoyl-ACP → CO2 + ACP + 3-oxo-cis-vacc-11-enoyl-[acyl-carrier protein]  (cytosol)
   Genes: EGBHEG_11405 or EGBHEG_18895 or EGBHEG_25505 or EGBHEG_25510

25. enoyl-[acyl-carrier-protein] reductase (NADH) (n-C18:1), EC 1.3.1.9
   H+ + NADH + trans-3-cis-11-vacceoyl-[acyl-carrier protein] ⇌ NAD + Octadecenoyl-ACP  (cytosol)
   Genes: EGBHEG_01665

26. b-ketoacyl synthetase (Iso-C14:0), EC 2.3.1.179, 2.3.1.41
   12 H+ + 8 NADPH + 4 Malonyl-acyl-carrierprotein- + Iso-C6:0 ACP → 4 H2O + 4 CO2 + 8 NADP + 4 ACP + Iso-C14:0 ACP  (cytosol)
   Genes: EGBHEG_11405 or EGBHEG_18895 or EGBHEG_25505 or EGBHEG_25510

27. b-ketoacyl synthetase (Iso-C15:0), EC 2.3.1.179, 2.3.1.41
   12 H+ + 8 NADPH + 4 Malonyl-acyl-carrierprotein- + Iso-C7:0 ACP → 4 H2O + 4 CO2 + 8 NADP + 4 ACP + iso-C15:0 ACP  (cytosol)
   Genes: EGBHEG_11405 or EGBHEG_18895 or EGBHEG_25505 or EGBHEG_25510

28. b-ketoacyl synthetase (C15:0), EC 2.3.1.179, 2.3.1.41
   15 H+ + 10 NADPH + 5 Malonyl-acyl-carrierprotein- + Fatty Acid (n-C5:0 ACP) → 5 H2O + 5 CO2 + 10 NADP + 5 ACP + pentadecanoyl-ACP (n-C15:0ACP)  (cytosol)
   Genes: EGBHEG_11405 or EGBHEG_18895 or EGBHEG_25505 or EGBHEG_25510

29. b-ketoacyl synthetase (Iso-C16:0), EC 2.3.1.179, 2.3.1.41
   15 H+ + 10 NADPH + 5 Malonyl-acyl-carrierprotein- + Iso-C6:0 ACP → 5 H2O + 5 CO2 + 10 NADP + 5 ACP + Iso-C16:0 ACP  (cytosol)
   Genes: EGBHEG_11405 or EGBHEG_18895 or EGBHEG_25505 or EGBHEG_25510

30. b-ketoacyl synthetase (C17:0), EC 2.3.1.179, 2.3.1.41
   18 H+ + 12 NADPH + 6 Malonyl-acyl-carrierprotein- + Fatty Acid (n-C5:0 ACP) → 6 H2O + 6 CO2 + 12 NADP + 6 ACP + heptadecanoyl-ACP (n-C17:0ACP)  (cytosol)
   Genes: EGBHEG_11405 or EGBHEG_18895 or EGBHEG_25505 or EGBHEG_25510

31. MALONYL-ACPDECARBOX-RXN, EC 2.3.1.179, 2.3.1.41
   H+ + Malonyl-acyl-carrierprotein- → CO2 + Acetyl-ACP  (cytosol)
   Genes: EGBHEG_11405 or EGBHEG_18895 or EGBHEG_25505 or EGBHEG_25510

32. Acyl-[acyl-carrier-protein]:malonyl-[acyl-carrier-protein] C-acyltransferase (decarboxylating), EC 2.3.1.179, 2.3.1.41
   H+ + Malonyl-acyl-carrierprotein- + Acetyl-ACP → CO2 + Acetoacetyl-ACP + ACP  (cytosol)
   Genes: EGBHEG_01720 or EGBHEG_11405 or EGBHEG_18875 or EGBHEG_18895 or EGBHEG_25505 or EGBHEG_25510 or EGBHEG_25580

Subsystem: palmitoleate biosynthesis I (from (5Z)-dodec-5-enoate)